Phosphatidylcholine Biosynthesis PC(22:6(4Z,7Z,10Z,13Z,16Z,19Z)/14:1(9Z)) (SMP0150455, PW152124)

Organism: Bos taurus
Category: Metabolite Pathway / Metabolic
Propagated by homology from SMP0014970

Description
Phosphatidylcholines (PC) are a class of phospholipids that incorporate a phosphocholine headgroup into a diacylglycerol backbone. They are the most abundant phospholipid in eukaryotic cell membranes and has both structural and signalling roles. In eukaryotes, there exist two phosphatidylcholine biosynthesis pathways: the Kennedy pathway and the methylation pathway. The Kennedy pathway begins with the direct phosphorylation of free choline into phosphocholine followed by conversion into CDP-choline and subsequently phosphatidylcholine. It is the major synthesis route in animals. The methylation pathway involves the 3 successive methylations of phosphatidylethanolamine to form phosphatidylcholine. The first reaction of the Kennedy pathway involves the cytosol-localized enzyme choline/ethanolamine kinase catalyzing the conversion of choline into phosphocholine. Second, choline-phosphate cytidylyltransferase, localized to the endoplasmic reticulum membrane, catalyzes the conversion of phosphocholine to CDP-choline. Last, choline/ethanolaminephosphotransferase catalyzes phosphatidylcholine biosynthesis from CDP-choline. It requires either magnesium or manganese ions as cofactors. A parallel Kennedy pathway forms phosphatidylethanolamine from ethanolamine - the only difference being a different enzyme, ethanolamine-phosphate cytidylyltransferase, catalyzing the second step. Phosphatidylethanolamine is also synthesized from phosphatidylserine in the mitochondrial membrane by phosphatidylserine decarboxylase. Phosphatidylethanolamine funnels into the methylation pathway in which phosphatidylethanolamine N-methyltransferase (PEMT) then catalyzes three sequential N-methylation steps to convert phosphatidylethanolamine to phosphatidylcholine. PEMT uses S-adenosyl-L-methionine as a methyl donor.

Proteins
Ethanolamine-phosphate cytidylyltransferase (PCYT2, Q5EA75); Phosphatidylethanolamine N-methyltransferase (PEMT, Q7YRH6); Choline-phosphate cytidylyltransferase; Choline/ethanolamine kinase; Choline/EthanolaminePhosphoTransferase

Genes in the diagram
CHKA, CHPT1

Metabolites
Adenosine diphosphate; Adenosine triphosphate; Carbon dioxide; CDP-Choline; CDP-ethanolamine; Choline; Cytidine monophosphate; Cytidine triphosphate; DG(22:6(4Z,7Z,10Z,13Z,16Z,19Z)/14:1(9Z)/0:0); Ethanolamine; Hydrogen Ion; O-Phosphoethanolamine; PC(22:6(4Z,7Z,10Z,13Z,16Z,19Z)/14:1(9Z)); PE(22:6(4Z,7Z,10Z,13Z,16Z,19Z)/14:1(9Z)); PE-NMe(22:6(4Z,7Z,10Z,13Z,16Z,19Z)/14:1(9Z)); PE-NMe2(22:6(4Z,7Z,10Z,13Z,16Z,19Z)/14:1(9Z)); Phosphorylcholine; PS(22:6(4Z,7Z,10Z,13Z,16Z,19Z)/14:1(9Z)); Pyrophosphate; S-Adenosylhomocysteine; S-Adenosylmethionine

Reactions among these elements
1. Ethanolamine + Adenosine triphosphate => O-Phosphoethanolamine + Adenosine diphosphate + Hydrogen Ion; catalysed by Choline/ethanolamine kinase
2. Cytidine triphosphate + O-Phosphoethanolamine => Pyrophosphate + CDP-ethanolamine; catalysed by Ethanolamine-phosphate cytidylyltransferase (PCYT2)
3. CDP-ethanolamine + DG(22:6(4Z,7Z,10Z,13Z,16Z,19Z)/14:1(9Z)/0:0) => Cytidine monophosphate + PE(22:6(4Z,7Z,10Z,13Z,16Z,19Z)/14:1(9Z)); catalysed by Choline/ethanolaminephosphotransferase
4. S-Adenosylmethionine + PE(22:6(4Z,7Z,10Z,13Z,16Z,19Z)/14:1(9Z)) => S-Adenosylhomocysteine + PE-NMe(22:6(4Z,7Z,10Z,13Z,16Z,19Z)/14:1(9Z)); catalysed by Phosphatidylethanolamine N-methyltransferase
5. PE-NMe(22:6(4Z,7Z,10Z,13Z,16Z,19Z)/14:1(9Z)) + S-Adenosylmethionine => PE-NMe2(22:6(4Z,7Z,10Z,13Z,16Z,19Z)/14:1(9Z)) + S-Adenosylhomocysteine; catalysed by Phosphatidylethanolamine N-methyltransferase
6. S-Adenosylmethionine + PE-NMe2(22:6(4Z,7Z,10Z,13Z,16Z,19Z)/14:1(9Z)) => S-Adenosylhomocysteine + PC(22:6(4Z,7Z,10Z,13Z,16Z,19Z)/14:1(9Z)); catalysed by Phosphatidylethanolamine N-methyltransferase
7. Choline + Adenosine triphosphate => Phosphorylcholine + Adenosine diphosphate; catalysed by Choline/ethanolamine kinase
8. Phosphorylcholine + Cytidine triphosphate + Hydrogen Ion => CDP-Choline + Pyrophosphate; catalysed by Choline-phosphate cytidylyltransferase (PCYT2)
9. CDP-Choline + DG(22:6(4Z,7Z,10Z,13Z,16Z,19Z)/14:1(9Z)/0:0) => Cytidine monophosphate + Hydrogen Ion + PC(22:6(4Z,7Z,10Z,13Z,16Z,19Z)/14:1(9Z)); catalysed by Choline/ethanolaminephosphotransferase
10. Phosphorylcholine => CDP-Choline; catalysed by Choline-phosphate cytidylyltransferase A (PCYT2)
11. PS(22:6(4Z,7Z,10Z,13Z,16Z,19Z)/14:1(9Z)) => PE(22:6(4Z,7Z,10Z,13Z,16Z,19Z)/14:1(9Z)) + Carbon dioxide; catalysed by Phosphatidylserine decarboxylase

References
PMID 16305752, PMID 19393038, PMID 6859873